Cardiolipin Biosynthesis CL(22:5(4Z,7Z,10Z,13Z,16Z)/14:0/18:1(9Z)/22:6(4Z,7Z,10Z,13Z,16Z,19Z)) (SMP0308337)

Organism: Mus musculus
Category: Metabolite Pathway / Metabolic

Summary
Cardiolipin (CL) is an important component of the inner mitochondrial membrane where it constitutes about 20% of the total lipid composition. It is essential for the optimal function of numerous enzymes that are involved in mitochondrial energy metabolism (Wikipedia). Cardiolipin biosynthesis occurs mainly in the mitochondria, but there also exists an alternative synthesis route for CDP-diacylglycerol that takes place in the endoplasmic reticulum. This second route may supplement this pathway. All membrane-localized enzymes are coloured dark green in the image. First, dihydroxyacetone phosphate (or glycerone phosphate) from glycolysis is used by the cytosolic enzyme glycerol-3-phosphate dehydrogenase [NAD(+)] to synthesize sn-glycerol 3-phosphate. Second, the mitochondrial outer membrane enzyme glycerol-3-phosphate acyltransferase esterifies an acyl-group to the sn-1 position of sn-glycerol 3-phosphate to form 1-acyl-sn-glycerol 3-phosphate (lysophosphatidic acid or LPA). Third, the enzyme 1-acyl-sn-glycerol-3-phosphate acyltransferase converts LPA into phosphatidic acid (PA or 1,2-diacyl-sn-glycerol 3-phosphate) by esterifying an acyl-group to the sn-2 position of the glycerol backbone. PA is then transferred to the inner mitochondrial membrane to continue cardiolipin synthesis. Fourth, magnesium-dependent phosphatidate cytidylyltransferase catalyzes the conversion of PA into CDP-diacylglycerol. Fifth, CDP-diacylglycerol--glycerol-3-phosphate 3-phosphatidyltransferase synthesizes phosphatidylglycerophosphate (PGP). Sixth, phosphatidylglycerophosphatase and protein-tyrosine phosphatase dephosphorylates PGP to form phosphatidylglycerol (PG). Last, cardiolipin synthase catalyzes the synthesis of cardiolipin by transferring a phosphatidyl group from a second CDP-diacylglycerol to PG. It requires a divalent metal cation cofactor.

References
PMID 3027100, PMID 3755721, PMID 3015943, PMID 1721057, PMID 16682971, PMID 16141072